Path2Models BMID000000142429: Tyrosine metabolism
Organism: Helicobacter pylori (strain v225d)
3 reactions and 1 gene.
The model assigns no subsystems; reactions are grouped by the KEGG pathway of their KEGG reaction, so a group may be only a fragment of its pathway. Arrows are two-way because the pipeline did not curate directions.

reaction | equation | compartment | EC | gene rule | PMID
MNXR32524_i: L-tyrosine:2-oxoglutarate aminotransferase | 2-oxoglutarate + L-tyrosine zwitterion ⇌ 3-(4-hydroxyphenyl)pyruvate + L-glutamate | intracellular | 2.6.1.1, 2.6.1.5, 2.6.1.57, 2.6.1.9 | HPV225_0679 | -
MNXR14134_i: L-Tyrosine:oxygen oxidoreductase (deaminating) | H(+) + H2O + dioxygen + L-tyrosine zwitterion ⇌ H(+) + NH4(+) + 3-(4-hydroxyphenyl)pyruvate + hydrogen peroxide | intracellular | 1.4.3.2 | HPV225_0679 | -
MNXR18726_i: L-tyrosine:pyruvate aminotransferase | pyruvate + L-tyrosine zwitterion ⇌ 3-(4-hydroxyphenyl)pyruvate + L-alanine zwitterion | intracellular | 2.6.1.58 | HPV225_0679 | -